One subsystem of Path2Models BMID000000140737, a genome-scale metabolic model of Prosthecochloris vibrioformis (strain DSM 265): 1 reaction and 1 gene.
The model assigns no subsystems; reactions are grouped by the KEGG pathway of their KEGG reaction, so a group may be only a fragment of its pathway. Arrows are two-way because the pipeline did not curate directions.

reaction | equation | compartment | EC | gene rule | PMID
ATP:D-glucose 6-phosphotransferase | H(+) + beta-D-glucose 6-phosphate(2-) + ADP ⇌ ATP + D-glucopyranose | intracellular | 2.7.1.1, 2.7.1.2 | Cvib_0291 | -

Subsystem: Butirosin and neomycin biosynthesis